Cardiolipin Biosynthesis CL(10:0/a-15:0/21:0/i-21:0) (SMP0179701)

Organism: Homo sapiens
Category: Metabolite Pathway / Metabolic

Description
Cardiolipin (CL) is an important component of the inner mitochondrial membrane where it constitutes about 20% of the total lipid composition. It is essential for the optimal function of numerous enzymes that are involved in mitochondrial energy metabolism (Wikipedia). Cardiolipin biosynthesis occurs mainly in the mitochondria, but there also exists an alternative synthesis route for CDP-diacylglycerol that takes place in the endoplasmic reticulum. This second route may supplement this pathway. All membrane-localized enzymes are coloured dark green in the image. First, dihydroxyacetone phosphate (or glycerone phosphate) from glycolysis is used by the cytosolic enzyme glycerol-3-phosphate dehydrogenase [NAD(+)] to synthesize sn-glycerol 3-phosphate. Second, the mitochondrial outer membrane enzyme glycerol-3-phosphate acyltransferase esterifies an acyl-group to the sn-1 position of sn-glycerol 3-phosphate to form 1-acyl-sn-glycerol 3-phosphate (lysophosphatidic acid or LPA). Third, the enzyme 1-acyl-sn-glycerol-3-phosphate acyltransferase converts LPA into phosphatidic acid (PA or 1,2-diacyl-sn-glycerol 3-phosphate) by esterifying an acyl-group to the sn-2 position of the glycerol backbone. PA is then transferred to the inner mitochondrial membrane to continue cardiolipin synthesis. Fourth, magnesium-dependent phosphatidate cytidylyltransferase catalyzes the conversion of PA into CDP-diacylglycerol. Fifth, CDP-diacylglycerol--glycerol-3-phosphate 3-phosphatidyltransferase synthesizes phosphatidylglycerophosphate (PGP). Sixth, phosphatidylglycerophosphatase and protein-tyrosine phosphatase dephosphorylates PGP to form phosphatidylglycerol (PG). Last, cardiolipin synthase catalyzes the synthesis of cardiolipin by transferring a phosphatidyl group from a second CDP-diacylglycerol to PG. It requires a divalent metal cation cofactor.

References
PMID 16678169, PMID 21173190, PMID 22409430, PMID 16460752, PMID 24549054, PMID 7772607, PMID 14702039, PMID 17974005